EMBL GEMs Mameliella alba CGMCC 1 7290: Pentose phosphate pathway
Organism: Mameliella alba CGMCC 1 7290
13 reactions and 18 genes.
The model file names no subsystems; reactions are grouped by the subsystem or pathway that their identifiers have in BiGG, VMH, KEGG or MetaCyc, so a group may be only a fragment of its pathway.

1. Sedoheptulose 1,7-bisphosphate D-glyceraldehyde-3-phosphate-lyase (FBA3), EC 4.1.2.13
   Sedoheptulose 1,7-bisphosphate <-> Dihydroxyacetone phosphate + D-Erythrose 4-phosphate  (cytosol)
   Genes: WP_043139727.1 or WP_074622153.1

2. Transaldolase (TALA), EC 2.2.1.2
   Glyceraldehyde 3-phosphate + Sedoheptulose 7-phosphate <-> D-Erythrose 4-phosphate + D-Fructose 6-phosphate  (cytosol)
   Genes: WP_074621079.1 or WP_074622154.1

3. Transketolase (TKT2), EC 2.2.1.1
   D-Erythrose 4-phosphate + D-Xylulose 5-phosphate <-> D-Fructose 6-phosphate + Glyceraldehyde 3-phosphate  (cytosol)
   Genes: WP_083342264.1 or (WP_074621480.1 and WP_083342203.1)

4. Transketolase (TKT1), EC 2.2.1.1
   Alpha-D-Ribose 5-phosphate + D-Xylulose 5-phosphate <-> Glyceraldehyde 3-phosphate + Sedoheptulose 7-phosphate  (cytosol)
   Genes: WP_083342264.1 or (WP_074621480.1 and WP_083342203.1)

5. Glucose 6-phosphate dehydrogenase (G6PDH2r), EC 1.1.1.49
   D-Glucose 6-phosphate + NADP+ <-> 6-phospho-D-glucono-1,5-lactone + H+ + NADPH  (cytosol)
   Genes: WP_043139862.1

6. 6-phosphogluconolactonase (PGL), EC 3.1.1.31
   6-phospho-D-glucono-1,5-lactone + H2O -> 6-Phospho-D-gluconate + H+  (cytosol)
   Genes: WP_069209865.1

7. 6-phosphogluconate dehydratase (EDD), EC 4.2.1.12
   6-Phospho-D-gluconate -> 2-Dehydro-3-deoxy-D-gluconate 6-phosphate + H2O  (cytosol)
   Genes: WP_074620611.1 or WP_074622245.1

8. 2-dehydro-3-deoxy-phosphogluconate aldolase (EDA), EC 4.1.2.55
   2-Dehydro-3-deoxy-D-gluconate 6-phosphate -> Glyceraldehyde 3-phosphate + Pyruvate  (cytosol)
   Genes: WP_074620612.1

9. Glucose 6 phosphate isomerase (G6PI), EC 5.3.1.9
   D-Glucose 6-phosphate <-> Beta D glucose 6 phosphate  (cytosol)
   Genes: WP_074620324.1

10. Beta-D-Glucose-6-phosphate NADP+ 1-oxoreductase (G6PBDH), EC 1.1.1.49
   NADP+ + Beta D glucose 6 phosphate -> 6-phospho-D-glucono-1,5-lactone + H+ + NADPH  (cytosol)
   Genes: WP_043139862.1

11. Ribose-5-phosphate isomerase (RPI), EC 5.3.1.6
   Alpha-D-Ribose 5-phosphate <-> D-Ribulose 5-phosphate  (cytosol)
   Genes: WP_043137859.1 or WP_074621962.1 or WP_074622149.1

12. Ribulose 5-phosphate 3-epimerase (RPE), EC 5.1.3.1
   D-Ribulose 5-phosphate <-> D-Xylulose 5-phosphate  (cytosol)
   Genes: WP_043136392.1

13. Sedoheptulose-bisphosphatase (SBP), EC 3.1.3.37
   H2O + Sedoheptulose 1,7-bisphosphate -> Phosphate + Sedoheptulose 7-phosphate  (cytosol)
   Genes: WP_074622152.1